Fatty acid biosynthesis in Lacticaseibacillus paracasei subsp. paracasei Lpp74
Subsystem of Lactobacillus paracasei subsp. paracasei Lpp74 (Tjmoutinho/Lactobacillus), a genome-scale metabolic model of Lacticaseibacillus paracasei subsp. paracasei Lpp74. It holds 11 reactions and 4 genes.
The model file names no subsystems; reactions are grouped by the subsystem or pathway that their identifiers have in BiGG, VMH, KEGG or MetaCyc, so a group may be only a fragment of its pathway.

reaction | equation | compartment | EC | gene rule | PMID
rxn05458_c: [Acyl-carrier-protein] acetyltransferase | CoA + H+ + hexadecanoyl-acp <-> Palmitoyl-CoA + ACP | cytosol | - | 1256199_._3_._peg_._1484 | -
rxn05465_c: Malonyl-CoA:[acyl-carrier-protein] S-malonyltransferase | H+ + Malonyl-CoA + ACP <-> CoA + Malonyl-acyl-carrierprotein- | cytosol | 2.3.1.39, 2.3.1.85, 2.3.1.86 | 1256199_._3_._peg_._1484 | -
rxn05346_c: butyryl-[acyl-carrier protein]:malonyl-[acyl-carrier-protein] C-acyltransferase (decarboxylating) | Butyryl-ACP + Malonyl-acyl-carrierprotein- -> CO2 + 3-Oxohexanoyl-[acp] + ACP | cytosol | 2.3.1.179, 2.3.1.180, 2.3.1.41 | 1256199_._3_._peg_._1482 and 1256199_._3_._peg_._1487 | -
rxn05349_c: acetyl-CoA:[acyl-carrier-protein] S-acetyltransferase | Acetyl-CoA + ACP <-> CoA + Acetyl-ACP | cytosol | 2.3.1.179, 2.3.1.180, 2.3.1.38 | 1256199_._3_._peg_._1482 and 1256199_._3_._peg_._1487 | -
rxn05347_c: Acyl-[acyl-carrier-protein]:malonyl-[acyl-carrier-protein] C-acyltransferase (decarboxylating) | Malonyl-acyl-carrierprotein- + Acetyl-ACP -> CO2 + Acetoacetyl-ACP + ACP | cytosol | 2.3.1.179, 2.3.1.180, 2.3.1.41 | 1256199_._3_._peg_._1482 and 1256199_._3_._peg_._1487 | -
rxn05350_c: hexanoyl-[acyl-carrier protein]:malonyl-[acyl-carrier-protein] C-acyltransferase (decarboxylating) | H+ + Hexanoyl-ACP + Malonyl-acyl-carrierprotein- -> CO2 + 3-oxooctanoyl-acp + ACP | cytosol | 2.3.1.179, 2.3.1.180, 2.3.1.41 | 1256199_._3_._peg_._1482 and 1256199_._3_._peg_._1487 | -
rxn05348_c: Decanoyl-[acyl-carrier protein]:malonyl-[acyl-carrier-protein] C-acyltransferase (decarboxylating) | Decanoyl-ACP + Malonyl-acyl-carrierprotein- -> CO2 + 3-oxododecanoyl-acp + ACP | cytosol | 2.3.1.179, 2.3.1.180, 2.3.1.41 | 1256199_._3_._peg_._1482 and 1256199_._3_._peg_._1487 | -
rxn05345_c: dodecanoyl-[acyl-carrier-protein]:malonyl-[acyl-carrier-protein] C-acyltransferase (decarboxylating) | Dodecanoyl-ACP + Malonyl-acyl-carrierprotein- -> CO2 + 3-oxotetradecanoyl-acp + ACP | cytosol | 2.3.1.179, 2.3.1.180, 2.3.1.41 | 1256199_._3_._peg_._1482 and 1256199_._3_._peg_._1487 | -
rxn05344_c: Tetradecanoyl-[acyl-carrier protein]:malonyl-[acyl-carrier-protein] C-acyltransferase (decarboxylating) | Myristoyl-ACP + Malonyl-acyl-carrierprotein- -> CO2 + 3-oxohexadecanoyl-acp + ACP | cytosol | 2.3.1.179, 2.3.1.180, 2.3.1.41 | 1256199_._3_._peg_._1482 and 1256199_._3_._peg_._1487 | -
rxn05343_c: Octanoyl-[acyl-carrier protein]:malonyl-[acyl-carrier-protein] C-acyltransferase (decarboxylating) | Octanoyl-ACP + Malonyl-acyl-carrierprotein- -> CO2 + 3-oxodecanoyl-acp + ACP | cytosol | 2.3.1.179, 2.3.1.180, 2.3.1.41 | 1256199_._3_._peg_._1482 and 1256199_._3_._peg_._1487 | -
rxn00947_c: Palmitate:CoA ligase (AMP-forming) | ATP + CoA + Palmitate -> PPi + AMP + H+ + Palmitoyl-CoA | cytosol | 6.2.1.3 | 1256199_._3_._peg_._969 | -

Genes: 1256199_._3_._peg_._1482, 1256199_._3_._peg_._1487, 1256199_._3_._peg_._1484, 1256199_._3_._peg_._969